Model Exported from COBRA Toolbox (emilpaulitz/PCM): IMP synthesis
Organism: Arabidopsis thaliana
6 reactions and 12 genes.

1. AICAR transformylase, EC 2.1.2.3
   10-Formyltetrahydrofolate + 5-amino-1-(5-phospho-D-ribosyl)imidazole-4-carboxamide → 5,6,7,8-Tetrahydrofolate + 5-Formamidoimidazole-4-carboxamide ribotide  (chloroplast)
   Genes: LOC115705688 or LOC115706092 or lcl_NC_044371.1_prot_XP_030488948.1_780 or lcl_NC_044371.1_prot_XP_030488949.1_781 or lcl_NC_044371.1_prot_XP_030489474.1_609 or lcl_NC_044371.1_prot_XP_030489475.1_610
   Rhea 22192, 22193; KEGG R04560; MetaNetX MNXR190625

2. FGAM_L-glutamate amido-ligase, EC 6.3.5.3
   H2O, water + Adenosine 5-triphosphate + Glutamine + 5-phosphoribosyl-formylglycinamide → Adenosine 5-diphosphate + Orthophosphate + Glutamate + H+, proton + 5-phosphoribosyl-N-formyl glycineamidine  (chloroplast)
   Rhea 17129, 17130; KEGG R04463; MetaNetX MNXR165854

3. 2-Formamido-5-phospo-ribosyl acetamide cyclo-ligase, EC 6.3.3.1
   Adenosine 5-triphosphate + 5-phosphoribosyl-N-formyl glycineamidine → Adenosine 5-diphosphate + Orthophosphate + H+, proton + 5-Aminoimidazole ribonucleotide  (chloroplast)
   Genes: LOC115708073
   Rhea 23032, 23033; KEGG R04208; MetaNetX MNXR108734

4. PIMCAR carboxy-lyase, EC 4.1.1.21
   CO2, carbon dioxide + 5-Aminoimidazole ribonucleotide → H+, proton + 5-amino-1-(5-phosphonato-D-ribosyl)imidazolium-4-carboxylate  (chloroplast)
   Genes: LOC115719673
   Rhea 10792, 10793; KEGG R04209; MetaNetX MNXR108735

5. SAICAR synthetase, EC 6.3.2.6
   Adenosine 5-triphosphate + Aspartate + 5-amino-1-(5-phosphonato-D-ribosyl)imidazolium-4-carboxylate → Adenosine 5-diphosphate + Orthophosphate + 2 H+, proton + (2S)-2-[5-amino-1-(5-O-phosphonato-beta-D-ribosyl)imidazole-4-carboxamido]succinate  (chloroplast)
   Genes: LOC115716107
   Rhea 22628, 22629; KEGG R04591; MetaNetX MNXR192576

6. PRAM_GAR lygase, EC 6.3.4.13
   Adenosine 5-triphosphate + Glycine + 5-phospho-beta-D-ribosylaminium → Adenosine 5-diphosphate + Orthophosphate + H+, proton + 5-phosphoribosylglycineamide  (chloroplast)
   Genes: LOC115720996 or lcl_NC_044375.1_prot_XP_030506078.1_3269 or lcl_NC_044375.1_prot_XP_030506079.1_3270
   Rhea 17453, 17454; KEGG R04144; MetaNetX MNXR188698